Model Exported from COBRA Toolbox (emilpaulitz/PCM): Nucleotide metabolism
Organism: an organism or community that the file does not name
75 reactions and 13 genes.

1. N6-(1,2-dicarboxyethyl)AMP AMP-lyase (fumarate-forming) (R01083_EXP_1), EC 4.3.2.2
   adenylo-succinate + 1.82533 prot_G00345 → Adenosine 5-monophosphate + Fumarate  (chloroplast)
   Genes: ATSus_1_1G41520

2. ATP:AMP phosphotransferase (R00127), EC 2.7.4.3
   Adenosine 5-monophosphate + Adenosine 5-triphosphate + 0.0174127 prot_G01319 → 2 Adenosine 5-diphosphate  (chloroplast)
   Genes: ATSus_1_5G35520

3. ATP:AMP phosphotransferase (reversible) (R00127_REV), EC 2.7.4.3
   2 Adenosine 5-diphosphate + 0.0174127 prot_G01319 → Adenosine 5-monophosphate + Adenosine 5-triphosphate  (chloroplast)
   Genes: ATSus_1_5G35520

4. AMP aminohydrolase (R00181), EC 3.5.4.17, 3.5.4.6
   Adenosine 5-monophosphate + H2O, water + H+, proton + 0.447505 prot_standard → Inosine 5-Monophosphate + Ammonia  (chloroplast)
   Note: Evidence and GPR from Uniprot or BRENDA

5. IMP:NAD+ oxidoreductase (R01130), EC 1.1.1.205
   H2O, water + H+, proton + Inosine 5-Monophosphate + NAD+ + 0.447505 prot_standard → NADH + Xanthosine 5'-phosphate  (chloroplast)
   Note: Evidence and GPR from Uniprot or BRENDA

6. IMP:NAD+ oxidoreductase (reversible) (R01130_REV), EC 1.1.1.205
   NADH + Xanthosine 5'-phosphate + 0.447505 prot_standard → H2O, water + H+, proton + Inosine 5-Monophosphate + NAD+  (chloroplast)
   Note: Evidence and GPR from Uniprot or BRENDA

7. ATP pyrophosphohydrolase (R00087), EC 3.1.4.1, 3.6.1.8, 3.6.1.9
   H2O, water + Adenosine 5-triphosphate + 0.447505 prot_standard → Adenosine 5-monophosphate + Diphosphate, Pyrophosphate + H+, proton  (chloroplast)

8. adenosine 5'-monophosphate phosphohydrolase (R00183), EC 3.1.3.5
   Adenosine 5-monophosphate + H2O, water + 0.447505 prot_standard → Orthophosphate + Adenosine  (chloroplast)
   Note: Evidence and GPR from Uniprot or BRENDA

9. ATP:adenosine 5'-phosphotransferase (R00185), EC 2.7.1.20
   Adenosine 5-triphosphate + Adenosine + 0.447505 prot_standard → Adenosine 5-monophosphate + Adenosine 5-diphosphate + H+, proton  (chloroplast)
   Note: Evidence and GPR from Uniprot or BRENDA

10. AMP:diphosphate phospho-D-ribosyltransferase (R00190), EC 2.4.2.7
   Adenosine 5-monophosphate + Diphosphate, Pyrophosphate + 0.0271564 prot_P31166 → Adenine + 5-Phosphoribosyl 1-pyrophosphate  (chloroplast)
   Genes: At1g27450

11. AMP:diphosphate phospho-D-ribosyltransferase (reversible) (R00190_REV), EC 2.4.2.7
   Adenine + 5-Phosphoribosyl 1-pyrophosphate + 0.785876 prot_P31166 → Adenosine 5-monophosphate + Diphosphate, Pyrophosphate  (chloroplast)
   Genes: At1g27450

12. UMP:diphosphate phospho-alpha-D-ribosyltransferase (R00966), EC 2.4.2.9
   Diphosphate, Pyrophosphate + Uridine 5-phosphate + 1.46607 prot_Q9M336 → 5-Phosphoribosyl 1-pyrophosphate + Uracil  (chloroplast)
   Genes: At3g53900

13. UMP:diphosphate phospho-alpha-D-ribosyltransferase (reversible) (R00966_REV), EC 2.4.2.9
   5-Phosphoribosyl 1-pyrophosphate + Uracil + 1.46607 prot_Q9M336 → Diphosphate, Pyrophosphate + Uridine 5-phosphate  (chloroplast)
   Genes: At3g53900

14. ATP:UMP phosphotransferase (R00158), EC 2.7.4.14, 2.7.4.22
   Adenosine 5-triphosphate + Uridine 5-phosphate + 1.17539 prot_Q9LSA9 → Adenosine 5-diphosphate + Uridine diphosphate  (chloroplast)
   Genes: At3g18680

15. ATP:UMP phosphotransferase (reversible) (R00158_REV), EC 2.7.4.14, 2.7.4.22
   Adenosine 5-diphosphate + Uridine diphosphate + 1.17539 prot_Q9LSA9 → Adenosine 5-triphosphate + Uridine 5-phosphate  (chloroplast)
   Genes: At3g18680

16. ATP:UDP phosphotransferase (R00156), EC 2.7.4.6
   Adenosine 5-triphosphate + Uridine diphosphate + 0.00284732 prot_G01516 → Adenosine 5-diphosphate + Uridine triphosphate  (chloroplast)
   Genes: ATSus_1_5G61830

17. ATP:GMP phosphotransferase (reversible) (R00332_REV), EC 2.7.4.8
   Adenosine 5-diphosphate + 2 H+, proton + Guanosine diphosphate + 0.126103 prot_Q94JM2 → Adenosine 5-triphosphate + GMP  (chloroplast)
   Genes: At3g06200
   Note: Imported from aragem model, gpr from Uniprot

18. ATP:GDP phosphotransferase (R00330), EC 2.7.4.6
   Adenosine 5-triphosphate + Guanosine diphosphate + 0.00284732 prot_G01516 → Adenosine 5-diphosphate + Guanosine triphosphate  (chloroplast)
   Genes: ATSus_1_5G61830

19. ATP:CMP phosphotransferase (reversible) (R00512_REV), EC 2.7.4.14, 2.7.4.25
   Adenosine 5-diphosphate + CDP + 0.447505 prot_standard → Adenosine 5-triphosphate + Cytidine 5-monophosphate  (chloroplast)
   Note: Imported from aragem model, gpr from Uniprot

20. ATP:GMP phosphotransferase (R00332), EC 2.7.4.8
   Adenosine 5-triphosphate + GMP + 0.126103 prot_Q94JM2 → Adenosine 5-diphosphate + 2 H+, proton + Guanosine diphosphate  (chloroplast)
   Genes: At3g06200
   Note: Imported from aragem model, gpr from Uniprot

21. ATP:IDP phosphotransferase (reversible) (R00722_REV), EC 2.7.4.6
   Adenosine 5-diphosphate + ITP + 0.00284732 prot_G01516 → Adenosine 5-triphosphate + H+, proton + IDP  (chloroplast)
   Genes: ATSus_1_5G61830

22. ATP:CMP phosphotransferase (R00512), EC 2.7.4.14, 2.7.4.25
   Adenosine 5-triphosphate + Cytidine 5-monophosphate + 0.447505 prot_standard → Adenosine 5-diphosphate + CDP  (chloroplast)
   Note: Imported from aragem model, gpr from Uniprot

23. 2'-deoxyadenosine 5'-diphosphate:oxidized-thioredoxin 2'-oxidoreductase (R02017), EC 1.17.4.1
   Adenosine 5-diphosphate + Thioredoxin + 0.447505 prot_standard → H2O, water + dADP + Thioredoxin disulfide  (chloroplast)
   Note: Evidence and GPR from Uniprot or BRENDA

24. GTP phosphohydrolase (R00335), EC 3.6.1.5, 3.6.5.1, 3.6.5.2, 3.6.5.3
   H2O, water + Guanosine triphosphate + 0.447505 prot_standard → Orthophosphate + H+, proton + Guanosine diphosphate  (chloroplast)
   Note: Imported from aragem model, gpr from Uniprot

25. ATP:IDP phosphotransferase (R00722), EC 2.7.4.6
   Adenosine 5-triphosphate + H+, proton + IDP + 0.00284732 prot_G01516 → Adenosine 5-diphosphate + ITP  (chloroplast)
   Genes: ATSus_1_5G61830

26. ATP:dTDP phosphotransferase (reversible) (R02093_REV_EXP_1), EC 2.7.4.6
   Adenosine 5-diphosphate + dTTP + 0.00342846 prot_O49203 → Adenosine 5-triphosphate + H+, proton + dTDP  (chloroplast)
   Genes: At4g11010

27. ATP:cytidine 5'-phosphotransferase (R00513_EXP_1), EC 2.7.1.213, 2.7.1.48
   Adenosine 5-triphosphate + Cytidine + 0.0537798 prot_Q9LK34 → Adenosine 5-diphosphate + H+, proton + Cytidine 5-monophosphate  (chloroplast)
   Genes: At3g27190
   Note: Imported from aragem model, gpr from Uniprot

28. ATP:dTDP phosphotransferase (reversible) (R02093_REV_EXP_2), EC 2.7.4.6
   Adenosine 5-diphosphate + dTTP + 0.00343365 prot_Q8LAH8 → Adenosine 5-triphosphate + H+, proton + dTDP  (chloroplast)
   Genes: At4g23900

29. ATP:cytidine 5'-phosphotransferase (R00513_EXP_2), EC 2.7.1.213, 2.7.1.48
   Adenosine 5-triphosphate + Cytidine + 0.053998 prot_Q9FKS0 → Adenosine 5-diphosphate + H+, proton + Cytidine 5-monophosphate  (chloroplast)
   Genes: At5g40870
   Note: Imported from aragem model, gpr from Uniprot

30. ATP:dTDP phosphotransferase (reversible) (R02093_REV_EXP_3), EC 2.7.4.6
   Adenosine 5-diphosphate + dTTP + 0.00340394 prot_O64903 → Adenosine 5-triphosphate + H+, proton + dTDP  (chloroplast)
   Genes: At5g63310

31. ATP:CDP phosphotransferase (R00570), EC 2.7.4.6
   Adenosine 5-triphosphate + CDP + 0.00284732 prot_G01516 → Adenosine 5-diphosphate + Cytidine triphosphate  (chloroplast)
   Genes: ATSus_1_5G61830

32. ATP:dCDP phosphotransferase (reversible) (R02326_REV_EXP_1), EC 2.7.4.6
   Adenosine 5-diphosphate + dCTP + 0.00342846 prot_O49203 → Adenosine 5-triphosphate + H+, proton + dCDP  (chloroplast)
   Genes: At4g11010

33. ATP:uridine 5'-phosphotransferase (R00964_EXP_1), EC 2.7.1.213, 2.7.1.48
   Adenosine 5-triphosphate + Uridine + 0.0537798 prot_Q9LK34 → Adenosine 5-diphosphate + H+, proton + Uridine 5-phosphate  (chloroplast)
   Genes: At3g27190
   Note: Imported from aragem model, gpr from Uniprot

34. ATP:dCDP phosphotransferase (reversible) (R02326_REV_EXP_2), EC 2.7.4.6
   Adenosine 5-diphosphate + dCTP + 0.00343365 prot_Q8LAH8 → Adenosine 5-triphosphate + H+, proton + dCDP  (chloroplast)
   Genes: At4g23900

35. ATP:uridine 5'-phosphotransferase (R00964_EXP_2), EC 2.7.1.213, 2.7.1.48
   Adenosine 5-triphosphate + Uridine + 0.053998 prot_Q9FKS0 → Adenosine 5-diphosphate + H+, proton + Uridine 5-phosphate  (chloroplast)
   Genes: At5g40870
   Note: Imported from aragem model, gpr from Uniprot

36. ATP:dCDP phosphotransferase (reversible) (R02326_REV_EXP_3), EC 2.7.4.6
   Adenosine 5-diphosphate + dCTP + 0.00340394 prot_O64903 → Adenosine 5-triphosphate + H+, proton + dCDP  (chloroplast)
   Genes: At5g63310

37. ATP:dADP phosphotransferase (R01137), EC 2.7.4.6
   Adenosine 5-triphosphate + dADP + 0.00284732 prot_G01516 → Adenosine 5-diphosphate + dATP  (chloroplast)
   Genes: ATSus_1_5G61830

38. ATP:dUDP phosphotransferase (reversible) (R02331_REV_EXP_1), EC 2.7.4.6
   Adenosine 5-diphosphate + dUTP + 0.00342846 prot_O49203 → Adenosine 5-triphosphate + dUDP  (chloroplast)
   Genes: At4g11010

39. ATP:guanosine 5'-phosphotransferase (R01228), EC 2.7.1.73
   Adenosine 5-triphosphate + H+, proton + Guanosine + 0.447505 prot_standard → Adenosine 5-diphosphate + GMP  (chloroplast)
   Note: Evidence and GPR from Uniprot or BRENDA

40. ATP:dUDP phosphotransferase (reversible) (R02331_REV_EXP_2), EC 2.7.4.6
   Adenosine 5-diphosphate + dUTP + 0.00343365 prot_Q8LAH8 → Adenosine 5-triphosphate + dUDP  (chloroplast)
   Genes: At4g23900

41. xanthosine-5'-phosphate:ammonia ligase (AMP-forming) (R01230), EC 6.3.5.2
   Adenosine 5-triphosphate + Xanthosine 5'-phosphate + Ammonia + 0.447505 prot_standard → Adenosine 5-monophosphate + Diphosphate, Pyrophosphate + 2 H+, proton + GMP  (chloroplast)
   Note: Evidence and GPR from Uniprot or BRENDA

42. dCMP aminohydrolase (R01663), EC 3.5.4.12
   H2O, water + H+, proton + dCMP + 0.447505 prot_standard → dUMP + Ammonia  (chloroplast)
   Note: Evidence and GPR from Uniprot or BRENDA

43. 5,10-methylenetetrahydrofolate,NADPH:dUMP C-methyltransferase (R06613), EC 2.1.1.148
   NADPH + H+, proton + 5,10-Methylenetetrahydrofolate + dUMP + 0.447505 prot_standard → NADP+ + 5,6,7,8-Tetrahydrofolate + dTMP  (chloroplast)
   Note: Evidence and GPR from Uniprot or BRENDA

44. ATP:dTMP phosphotransferase (R02094), EC 2.7.4.12, 2.7.4.9
   Adenosine 5-triphosphate + H+, proton + dTMP + 0.447505 prot_standard → Adenosine 5-diphosphate + dTDP  (chloroplast)
   Note: Imported from aragem model, gpr from Uniprot

45. ATP:dUDP phosphotransferase (reversible) (R02331_REV_EXP_3), EC 2.7.4.6
   Adenosine 5-diphosphate + dUTP + 0.00340394 prot_O64903 → Adenosine 5-triphosphate + dUDP  (chloroplast)
   Genes: At5g63310

46. xanthosine-5'-phosphate:L-glutamine amido-ligase (AMP-forming) (R01231), EC 6.3.5.2
   H2O, water + Adenosine 5-triphosphate + Glutamine + Xanthosine 5'-phosphate + 0.447505 prot_standard → Adenosine 5-monophosphate + Diphosphate, Pyrophosphate + Glutamate + 2 H+, proton + GMP  (chloroplast)
   Note: Evidence and GPR from Uniprot or BRENDA

47. ATP:dGDP phosphotransferase (R01857_EXP_1), EC 2.7.4.6
   Adenosine 5-triphosphate + H+, proton + dGDP + 0.00342846 prot_O49203 → Adenosine 5-diphosphate + dGTP  (chloroplast)
   Genes: At4g11010

48. ATP:dGDP phosphotransferase (R01857_EXP_2), EC 2.7.4.6
   Adenosine 5-triphosphate + H+, proton + dGDP + 0.00343365 prot_Q8LAH8 → Adenosine 5-diphosphate + dGTP  (chloroplast)
   Genes: At4g23900

49. ATP:dGDP phosphotransferase (R01857_EXP_3), EC 2.7.4.6
   Adenosine 5-triphosphate + H+, proton + dGDP + 0.00340394 prot_O64903 → Adenosine 5-diphosphate + dGTP  (chloroplast)
   Genes: At5g63310

50. cytidine aminohydrolase (R01878), EC 3.5.4.5
   H2O, water + H+, proton + Cytidine + 0.447505 prot_standard → Uridine + Ammonia  (chloroplast)
   Note: Evidence and GPR from Uniprot or BRENDA

51. GTP:uridine 5'-phosphotransferase (R00968_EXP_1), EC 2.7.1.48
   Uridine + Guanosine triphosphate + 4.70573 prot_Q9LK34 → H+, proton + Uridine 5-phosphate + Guanosine diphosphate  (chloroplast)
   Genes: At3g27190
   Note: Imported from aragem model, gpr from Uniprot

52. 2'-deoxyguanosine 5'-diphosphate:oxidized-thioredoxin 2'-oxidoreductase (R02019), EC 1.17.4.1
   3 H+, proton + Thioredoxin + Guanosine diphosphate + 0.447505 prot_standard → H2O, water + Thioredoxin disulfide + dGDP  (chloroplast)
   Note: Evidence and GPR from Uniprot or BRENDA

53. cytidine-5'-monophosphate phosphohydrolase (R00511), EC 3.1.3.5, 3.1.3.91
   H2O, water + Cytidine 5-monophosphate + 0.447505 prot_standard → Orthophosphate + Cytidine  (chloroplast)
   Note: Evidence and GPR from Uniprot or BRENDA

54. GTP:cytidine 5'-phosphotransferase (R00517_EXP_1), EC 2.7.1.48
   Cytidine + Guanosine triphosphate + 4.70573 prot_Q9LK34 → H+, proton + Cytidine 5-monophosphate + Guanosine diphosphate  (chloroplast)
   Genes: At3g27190
   Note: Imported from aragem model, gpr from Uniprot

55. 2'-deoxycytidine diphosphate:oxidized-thioredoxin 2'-oxidoreductase (R02024), EC 1.17.4.1
   3 H+, proton + CDP + Thioredoxin + 0.447505 prot_standard → H2O, water + Thioredoxin disulfide + dCDP  (chloroplast)
   Note: Evidence and GPR from Uniprot or BRENDA

56. uridine 5'-monophosphate phosphohydrolase (R00963), EC 3.1.3.5
   H2O, water + Uridine 5-phosphate + 0.447505 prot_standard → Orthophosphate + Uridine  (chloroplast)
   Note: Evidence and GPR from Uniprot or BRENDA

57. GTP:uridine 5'-phosphotransferase (R00968_EXP_2), EC 2.7.1.48
   Uridine + Guanosine triphosphate + 4.72483 prot_Q9FKS0 → H+, proton + Uridine 5-phosphate + Guanosine diphosphate  (chloroplast)
   Genes: At5g40870
   Note: Imported from aragem model, gpr from Uniprot

58. ATP:dTDP phosphotransferase (R02093_EXP_1), EC 2.7.4.6
   Adenosine 5-triphosphate + H+, proton + dTDP + 0.0486281 prot_O49203 → Adenosine 5-diphosphate + dTTP  (chloroplast)
   Genes: At4g11010

59. ATP:dTDP phosphotransferase (R02093_EXP_2), EC 2.7.4.6
   Adenosine 5-triphosphate + H+, proton + dTDP + 0.0487018 prot_Q8LAH8 → Adenosine 5-diphosphate + dTTP  (chloroplast)
   Genes: At4g23900

60. ATP:dTDP phosphotransferase (R02093_EXP_3), EC 2.7.4.6
   Adenosine 5-triphosphate + H+, proton + dTDP + 0.0482804 prot_O64903 → Adenosine 5-diphosphate + dTTP  (chloroplast)
   Genes: At5g63310

61. ATP:deoxyuridine 5'-phosphotransferase (R02099), EC 2.7.1.145, 2.7.1.21
   Adenosine 5-triphosphate + H+, proton + Deoxyuridine + 0.447505 prot_standard → Adenosine 5-diphosphate + dUMP  (chloroplast)
   Note: Imported from aragem model, gpr from Uniprot

62. dUTP nucleotidohydrolase (R02100), EC 3.6.1.23
   H2O, water + H+, proton + dUTP + 0.447505 prot_standard → Diphosphate, Pyrophosphate + dUMP  (chloroplast)
   Note: Evidence and GPR from Uniprot or BRENDA

63. ATP:dCDP phosphotransferase (R02326_EXP_1), EC 2.7.4.6
   Adenosine 5-triphosphate + H+, proton + dCDP + 0.0674371 prot_O49203 → Adenosine 5-diphosphate + dCTP  (chloroplast)
   Genes: At4g11010

64. dCTP aminohydrolase (R02325), EC 3.5.4.13
   H2O, water + dCTP + 0.447505 prot_standard → 3 H+, proton + dUTP + Ammonia  (chloroplast)
   Note: Evidence and GPR from Uniprot or BRENDA

65. ATP:dCDP phosphotransferase (R02326_EXP_2), EC 2.7.4.6
   Adenosine 5-triphosphate + H+, proton + dCDP + 0.0675393 prot_Q8LAH8 → Adenosine 5-diphosphate + dCTP  (chloroplast)
   Genes: At4g23900

66. ATP:dCDP phosphotransferase (R02326_EXP_3), EC 2.7.4.6
   Adenosine 5-triphosphate + H+, proton + dCDP + 0.0669549 prot_O64903 → Adenosine 5-diphosphate + dCTP  (chloroplast)
   Genes: At5g63310

67. deoxycytidine aminohydrolase (R02485), EC 3.5.4.5
   H2O, water + H+, proton + Deoxycytidine + 0.447505 prot_standard → Deoxyuridine + Ammonia  (chloroplast)
   Note: Evidence and GPR from Uniprot or BRENDA

68. UTP:formate 2'-oxidoreductase (R11635), EC 1.1.98.6
   Formate + Uridine triphosphate + H+, proton + 0.447505 prot_standard → H2O, water + dUTP + CO2, carbon dioxide  (chloroplast)
   Note: Evidence and GPR from Uniprot or BRENDA

69. guanosine 5'-monophosphate phosphohydrolase (R01227), EC 3.1.3.5
   H2O, water + GMP + 0.447505 prot_standard → Orthophosphate + 2 H+, proton + Guanosine  (chloroplast)
   Note: Evidence and GPR from Uniprot or BRENDA

70. GTP:cytidine 5'-phosphotransferase (R00517_EXP_2), EC 2.7.1.48
   Cytidine + Guanosine triphosphate + 4.72483 prot_Q9FKS0 → H+, proton + Cytidine 5-monophosphate + Guanosine diphosphate  (chloroplast)
   Genes: At5g40870
   Note: Imported from aragem model, gpr from Uniprot

71. ATP:dUDP phosphotransferase (R02331_EXP_1), EC 2.7.4.6
   Adenosine 5-triphosphate + dUDP + 0.00342846 prot_O49203 → Adenosine 5-diphosphate + dUTP  (chloroplast)
   Genes: At4g11010

72. ATP:dUDP phosphotransferase (R02331_EXP_2), EC 2.7.4.6
   Adenosine 5-triphosphate + dUDP + 0.00343365 prot_Q8LAH8 → Adenosine 5-diphosphate + dUTP  (chloroplast)
   Genes: At4g23900

73. ATP:dUDP phosphotransferase (R02331_EXP_3), EC 2.7.4.6
   Adenosine 5-triphosphate + dUDP + 0.00340394 prot_O64903 → Adenosine 5-diphosphate + dUTP  (chloroplast)
   Genes: At5g63310

74. 2'-deoxyuridine 5'-diphosphate:oxidized-thioredoxin 2'-oxidoreductase (R02018), EC 1.17.4.1
   Uridine diphosphate + Thioredoxin + 0.447505 prot_standard → H2O, water + Thioredoxin disulfide + dUDP  (chloroplast)
   Note: Evidence and GPR from Uniprot or BRENDA

75. N6-(1,2-dicarboxyethyl)AMP AMP-lyase (fumarate-forming) (R01083_EXP_2), EC 4.3.2.2
   adenylo-succinate + 1.85419 prot_G01046 → Adenosine 5-monophosphate + Fumarate  (chloroplast)
   Genes: ATSus_1_4G25750

Genes: ATSus_1_5G35520, ATSus_1_5G61830, At3g18680, At1g27450, At3g06200, At3g27190, At5g40870, At3g53900, ATSus_1_1G41520, ATSus_1_4G25750, At4g11010, At4g23900, At5g63310